SRR9275369.asm1 (Gibbons-Lab/2021_microbiome_course_data): Central Metabolism
Organism: an organism or community that the file does not name
3 reactions and 4 genes.
The model file names no subsystems; reactions are grouped by the subsystem or pathway that their identifiers have in BiGG, VMH, KEGG or MetaCyc, so a group may be only a fragment of its pathway.

1. 1,3-propanediol dehydrogenase, EC 1.1.1.202
   3-Hydroxypropanal + H+ + NADH <-> 1,3-Propanediol + NAD+  (cytosol)
   Genes: k141_51_137
   Rhea 23188, 23189; KEGG R03119; MetaNetX MNXR94691

2. Fumarate reductase / succinate dehydrogenase (irreversible) (periplasmic, membrane potential dissipating)
   2 H+ [periplasm] + Menaquinone 8 [cytosol] + Succinate [cytosol] -> Fumarate [cytosol] + 2 H+ [cytosol] + Menaquinol 8 [cytosol]
   Genes: k141_51_336 and k141_51_337
   MetaNetX MNXR99638

3. Pyruvate,phosphate dikinase., EC 2.7.9.1
   ATP + Phosphate + Pyruvate -> AMP + H+ + Phosphoenolpyruvate + Diphosphate  (cytosol)
   Genes: k141_55_18
   Rhea 10756, 10757; KEGG R00206; MetaNetX MNXR103107